Pathway: D-Amino acid metabolism - Bifidobacterium animalis subsp. lactis B420
KEGG pathway blw00470
Organism: Bifidobacterium animalis subsp. lactis B420 (Prokaryotes > Bacteria > Actinomycetota > Bifidobacterium)
The steps and any description are KEGG's general ones. This genome's genes are matched to them by orthology.
Class: Metabolism > Metabolism of other amino acids

Reactions
* L-Alanine <=> D-Alanine (R00401, EC 5.1.1.1). Catalysed by alanine racemase: W7Y_0588.
* D-Alanine => D-Alanyl-D-alanine. ATP + 2 D-Alanine <=> ADP + Orthophosphate + D-Alanyl-D-alanine (R01150, EC 6.3.2.4). Catalysed by D-alanine-D-alanine ligase: W7Y_0247.
* D-Glutamate => 5-Oxo-D-proline. D-Glutamate <=> 5-Oxo-D-proline + H2O (R01583, EC 4.2.1.48). Catalysed by D-glutamate cyclase: W7Y_0140.
* D-Glutamate => UDP-N-acetylmuramoyl-L-alanyl-D-glutamate. ATP + UDP-N-acetylmuramoyl-L-alanine + D-Glutamate <=> ADP + Orthophosphate + UDP-N-acetylmuramoyl-L-alanyl-D-glutamate (R02783, EC 6.3.2.9). Catalysed by UDP-N-acetylmuramoylalanine--D-glutamate ligase: W7Y_1204.
* L-Glutamate <=> D-Glutamate (R00260, EC 5.1.1.3). Catalysed by glutamate racemase: W7Y_1267.
* LL-2,6-Diaminoheptanedioate <=> meso-2,6-Diaminoheptanedioate (R02735, EC 5.1.1.7). Catalysed by diaminopimelate epimerase: W7Y_1266.
* meso-2,6-Diaminoheptanedioate => L-Lysine. meso-2,6-Diaminoheptanedioate <=> L-Lysine + CO2 (R00451, EC 4.1.1.20). Catalysed by diaminopimelate decarboxylase: W7Y_1414.
